# Cardiolipin Biosynthesis CL(i-14:0/15:0/a-15:0/i-16:0) (SMP0681091)

Organism: Rattus norvegicus
Category: Metabolite Pathway / Metabolic
Propagated by homology from SMP0233114

## Description
Cardiolipin (CL) is an important component of the inner mitochondrial membrane where it constitutes about 20% of the total lipid composition. It is essential for the optimal function of numerous enzymes that are involved in mitochondrial energy metabolism (Wikipedia). Cardiolipin biosynthesis occurs mainly in the mitochondria, but there also exists an alternative synthesis route for CDP-diacylglycerol that takes place in the endoplasmic reticulum. This second route may supplement this pathway. All membrane-localized enzymes are coloured dark green in the image. First, dihydroxyacetone phosphate (or glycerone phosphate) from glycolysis is used by the cytosolic enzyme glycerol-3-phosphate dehydrogenase [NAD(+)] to synthesize sn-glycerol 3-phosphate. Second, the mitochondrial outer membrane enzyme glycerol-3-phosphate acyltransferase esterifies an acyl-group to the sn-1 position of sn-glycerol 3-phosphate to form 1-acyl-sn-glycerol 3-phosphate (lysophosphatidic acid or LPA). Third, the enzyme 1-acyl-sn-glycerol-3-phosphate acyltransferase converts LPA into phosphatidic acid (PA or 1,2-diacyl-sn-glycerol 3-phosphate) by esterifying an acyl-group to the sn-2 position of the glycerol backbone. PA is then transferred to the inner mitochondrial membrane to continue cardiolipin synthesis. Fourth, magnesium-dependent phosphatidate cytidylyltransferase catalyzes the conversion of PA into CDP-diacylglycerol. Fifth, CDP-diacylglycerol--glycerol-3-phosphate 3-phosphatidyltransferase synthesizes phosphatidylglycerophosphate (PGP). Sixth, phosphatidylglycerophosphatase and protein-tyrosine phosphatase dephosphorylates PGP to form phosphatidylglycerol (PG). Last, cardiolipin synthase catalyzes the synthesis of cardiolipin by transferring a phosphatidyl group from a second CDP-diacylglycerol to PG. It requires a divalent metal cation cofactor.

## References
PMID 15057822, PMID 22673903, PMID 15489334, PMID 15632090